AGORA2 Bacillus mycoides CER057: Urea cycle
Organism: Bacillus mycoides CER057
11 reactions and 18 genes.

reaction | equation | compartment | EC | gene rule | PMID
ACGS: N-acetylglutamate synthase | Acetyl-CoA + L-glutamate -> N-acetyl-L-glutamate(2-) + Coenzyme A + proton | cytosol | 2.3.1.1 | 1053198.3.4023_19_1.peg or 1053198.3.4023_19_1.peg | -
ACODAr: Acetylornithine deacetylase, reversible | N(2)-acetyl-L-ornithine + Water <-> Acetate + Ornithine | cytosol | 3.5.1.14, 3.5.1.16 | 1053198.3.2224_14.peg or 1053198.3.233_14.peg or 1053198.3.4021_8.peg | -
CITRH: L Citrulline N5 carbamoyldihydrolase | L-citrulline + Water + 2 proton <-> Carbon dioxide + Ammonium + Ornithine | cytosol | - | WP_002033702.1 or IEW_RS17480 | -
GLYAMDTRc: Glycine Amidinotransferase, Cytosolic | L-arginine + Glycine <-> guanidinoacetic acid + Ornithine | cytosol | 2.1.4.1 | IEW_RS15580 or IEW_RS02685 | -
OCBT: ornithine carbamoyltransferase | Carbamoyl phosphate + Ornithine <-> L-citrulline + proton + hydrogenphosphate | cytosol | 2.1.3.3 | 1053198.3.4020_21.peg | -
ORNDC: Ornithine Decarboxylase | proton + Ornithine -> Carbon dioxide + Putrescine | cytosol | 4.1.1.17 | IEW_RS06435 or WP_002126306.1 | -
SPMS: Spermidine Synthase | S-Adenosylmethioninamine + Putrescine -> 5-Methylthioadenosine + proton + Spermidine | cytosol | 2.5.1.16 | IEW_RS24765 or IEW_RS25540 or WP_002129951.1 | -
AGPR: N-acetyl-g-glutamyl-phosphate reductase | 2-acetamido-5-oxopentanoate + Nicotinamide adenine dinucleotide phosphate + hydrogenphosphate <-> N-acetyl-L-gamma-glutamyl phosphate(3-) + proton + Nicotinamide adenine dinucleotide phosphate - reduced | cytosol | 1.2.1.38 | 1053198.3.4022_5.peg | -
ARGN: Arginase | L-arginine + Water -> Ornithine + Urea | cytosol | 3.5.3.1 | IEW_RS00430 or WP_002029355.1 | -
G5SADs: L-Glutamate 5-Semialdehyde Dehydratase (Spontaneous) | L-Glutamate 5-semialdehyde -> 1-Pyrroline-5-carboxylate + Water + proton | cytosol | - | - | -
r0156: L-Glutamine:Pyruvate Aminotransferase | L-glutamine + Pyruvate -> 2-oxoglutaramate + L-alanine | cytosol | 2.6.1.15 | WP_002031963.1 | -